AGORA2 Streptococcus pneumoniae PNI0002: Cholesterol metabolism
Organism: Streptococcus pneumoniae PNI0002
3 reactions and 2 genes.

- Dimethylallyl diphosphate + Isopentenyl diphosphate → Geranyl diphosphate + Diphosphate in the cytosol. Dimethylallyltranstransferase (EC 2.5.1.1), encoded by PNI0002_RS11150 and unknown genes. Rhea 22411; KEGG R01658; MetaNetX MNXR97512.
- Geranyl diphosphate + Isopentenyl diphosphate → Farnesyl diphosphate + Diphosphate in the cytosol. Geranyltranstransferase (EC 2.5.1.10), encoded by unknown genes and PNI0002_RS11150 and unknown gene. Rhea 19364; KEGG R02003; MetaNetX MNXR99634.
- Farnesyl diphosphate + Isopentenyl diphosphate → Diphosphate + trans,trans,cis-Geranylgeranyl diphosphate in the cytosol. Farnesyltranstransferase (Trans, Trans, Cis-Geranylgeranyl Diphosphate-Generating) (EC 2.5.1.-), encoded by PNI0002_RS10305. MetaNetX MNXR99666.